AGORA2 Enterococcus faecalis 79 3: Drug metabolism
Organism: Enterococcus faecalis 79 3
6 reactions and 7 genes.

1. Alkaline Phosphatase (Fostamatinib)
   O2 + R788 (Fostamatinib) -> CO2 + H+ + phosphate + R406  (cytosol)
   Genes: 1169283.3.870.peg

2. Chloramphenicol Microbiota nitroreduction
   Chloramphenicol + H+ + NADPH <-> H2O + NADP+ + Nitrosochloramphenicol  (cytosol)
   Genes: 1169283.3.412.peg

3. Clonazepam Microbiota nitroreduction
   Clonazepam + 3 H+ + 3 NADPH <-> 7-Aminoclonazepam + 2 H2O + 3 NADP+  (cytosol)
   Genes: 1169283.3.412.peg

4. Cytidine Deaminase (Gemcitabine)
   Gemcitabine + H2O + H+ -> 2,2-Difluorodeoxyuridine + Ammonium  (cytosol)
   Genes: 1169283.3.213.peg

5. Cytosine Deaminase (5-Fluorocytosine)
   5-Fluorocytosine + H2O + H+ -> 5-Fluorouracil + Ammonium  (cytosol)
   Genes: 1169283.3.1498.peg or 1169283.3.1499.peg or 1169283.3.390.peg or 1169283.3.400.peg

6. Nitrazepam Microbiota nitroreduction
   3 H+ + 3 NADPH + Nitrazepam, Benzalin, Neozepam <-> 7-Amino Nitrozepam + 2 H2O + 3 NADP+  (cytosol)
   Genes: 1169283.3.412.peg